A KEGG organism pathway
Organism: Pantoea sp. SO10 (Prokaryotes > Bacteria > Enterobacteria > Pantoea)
Projected from a reference pathway through KEGG orthologs, so not all of it need apply to this organism.

Reaction sequence 1:
1) Acetyl-CoA + Oxaloacetate <=> Citrate. Citrate + CoA <=> Acetyl-CoA + H2O + Oxaloacetate (R00351, EC 2.3.3.1). Catalysed by citrate synthase: FCN45_05830.
2) Citrate <=> cis-Aconitate. Citrate <=> cis-Aconitate + H2O (R01325, EC 4.2.1.3). Catalysed by aconitate hydratase: acnA (FCN45_10370); aconitate hydratase 2 / 2-methylisocitrate dehydratase: acnB (FCN45_03560).
3) cis-Aconitate <=> Isocitrate. Isocitrate <=> cis-Aconitate + H2O (R01900, EC 4.2.1.3). Catalysed by aconitate hydratase: acnA; aconitate hydratase 2 / 2-methylisocitrate dehydratase: acnB.
4) Isocitrate => Glyoxylate. Isocitrate <=> Succinate + Glyoxylate (R00479, EC 4.1.3.1). Catalysed by isocitrate/methylisocitrate lyase: aceA (FCN45_01245).
5) Acetyl-CoA + Glyoxylate <=> (S)-Malate. (S)-Malate + CoA <=> Acetyl-CoA + H2O + Glyoxylate (R00472, EC 2.3.3.9). Catalysed by malate synthase: aceB (FCN45_01240).
6) (S)-Malate <=> Oxaloacetate. (S)-Malate + NAD+ <=> Oxaloacetate + NADH + H+ (R00342, EC 1.1.1.37). Catalysed by malate dehydrogenase: mdh (FCN45_17285).

Further reactions:
2-Phosphoglycolate => Glycolate. 2-Phosphoglycolate + H2O <=> Glycolate + Orthophosphate (R01334, EC 3.1.3.18). Catalysed by phosphoglycolate phosphatase: FCN45_17910.
Hydrogen peroxide => Oxygen. 2 Hydrogen peroxide <=> Oxygen + 2 H2O (R00009, EC 1.11.1.6). Catalysed by catalase: FCN45_01615, katE (FCN45_08245).
Glycine => L-Serine. 5,10-Methylenetetrahydrofolate + Glycine + H2O <=> Tetrahydrofolate + L-Serine (R00945, EC 2.1.2.1). Catalysed by glycine hydroxymethyltransferase: FCN45_14325.
Hydroxypyruvate => D-Glycerate. D-Glycerate + NAD+ <=> Hydroxypyruvate + NADH + H+ (R01388, EC 1.1.1.81). Catalysed by glyoxylate/hydroxypyruvate/2-ketogluconate reductase: ghrB (FCN45_00110); glyoxylate/hydroxypyruvate reductase: ghrA (FCN45_07955), FCN45_22445.
Hydroxypyruvate => D-Glycerate. D-Glycerate + NADP+ <=> Hydroxypyruvate + NADPH + H+ (R01392, EC 1.1.1.79, 1.1.1.81). Catalysed by glyoxylate/hydroxypyruvate/2-ketogluconate reductase: ghrB; glyoxylate/hydroxypyruvate reductase: ghrA, FCN45_22445.
Glycine => Ammonia. Glycine + Tetrahydrofolate + NAD+ <=> 5,10-Methylenetetrahydrofolate + Ammonia + CO2 + NADH + H+ (R01221, EC 1.4.1.27). Catalysed by glycine cleavage system P protein (glycine dehydrogenase): gcvP (FCN45_15420); dihydrolipoyl dehydrogenase: lpdA (FCN45_03540); glycine cleavage system T protein (aminomethyltransferase): gcvT (FCN45_15430); glycine cleavage system H protein: gcvH (FCN45_15425).
Formate <=> CO2. Formate + NAD+ <=> H+ + CO2 + NADH (R00519, EC 1.17.1.9). Catalysed by formate dehydrogenase major subunit: fdnG (FCN45_00370); formate dehydrogenase iron-sulfur subunit: fdxH (FCN45_00365); formate dehydrogenase subunit gamma: fdoI (FCN45_00360).
Glycolaldehyde <=> Glycolate. Glycolaldehyde + NAD+ + H2O <=> Glycolate + NADH + H+ (R01333, EC 1.2.1.21). Catalysed by lactaldehyde dehydrogenase / glycolaldehyde dehydrogenase: aldA (FCN45_09955).
Glycolate <=> Glyoxylate. Glycolate + NADP+ <=> Glyoxylate + NADPH + H+ (R00465, EC 1.1.1.79). Catalysed by glyoxylate/hydroxypyruvate/2-ketogluconate reductase: ghrB; glyoxylate/hydroxypyruvate reductase: ghrA, FCN45_22445.
L-Glutamate => L-Glutamine. ATP + L-Glutamate + Ammonia <=> ADP + Orthophosphate + L-Glutamine (R00253, EC 6.3.1.2). Catalysed by glutamine synthetase: FCN45_19295.
Hydroxypyruvate <=> 2-Hydroxy-3-oxopropanoate (R01394, EC 5.3.1.22). Catalysed by hydroxypyruvate isomerase: FCN45_01975.
D-Glycerate <=> 2-Hydroxy-3-oxopropanoate. D-Glycerate + NAD+ <=> 2-Hydroxy-3-oxopropanoate + NADH + H+ (R01745, EC 1.1.1.60). Catalysed by 2-hydroxy-3-oxopropionate reductase: FCN45_15025.
D-Glycerate <=> 2-Hydroxy-3-oxopropanoate. D-Glycerate + NADP+ <=> 2-Hydroxy-3-oxopropanoate + NADPH + H+ (R01747, EC 1.1.1.60). Catalysed by 2-hydroxy-3-oxopropionate reductase: FCN45_15025.
D-Glycerate => 2-Phospho-D-glycerate. D-Glycerate + ATP <=> 2-Phospho-D-glycerate + ADP (R08572, EC 2.7.1.165). Catalysed by glycerate 2-kinase: FCN45_15020.
Acetate => Acetyl-CoA. ATP + Acetate + CoA <=> AMP + Diphosphate + Acetyl-CoA (R00235, EC 6.2.1.1). Catalysed by acetyl-CoA synthetase: acs (FCN45_01745).
4-Hydroxy-2-oxoglutarate <=> Pyruvate + Glyoxylate (R00470, EC 4.1.3.42). Catalysed by 2-dehydro-3-deoxyphosphogluconate aldolase / (4S)-4-hydroxy-2-oxoglutarate aldolase: FCN45_10985.
N-Formylderivatives => Formate. N-Formyl-L-glutamate + H2O <=> Formate + L-Glutamate (R00525, EC 3.5.1.68). Catalysed by N-formylglutamate deformylase: hutG (FCN45_06395).
N-Formylderivatives => Formate. 10-Formyltetrahydrofolate + H2O <=> Formate + Tetrahydrofolate (R00944, EC 3.5.1.10). Catalysed by formyltetrahydrofolate deformylase: purU (FCN45_10600).
Ethylene glycol <=> Glycolaldehyde. Ethylene glycol + NAD+ <=> Glycolaldehyde + NADH + H+ (R01781, EC 1.1.1.77). Catalysed by lactaldehyde reductase: fucO (FCN45_08325).
meso-Tartaric acid <=> 2-Hydroxy-3-oxosuccinate. meso-Tartaric acid + NAD+ <=> 2-Hydroxy-3-oxosuccinate + NADH + H+ (R02545, EC 1.1.1.93). Catalysed by tartrate dehydrogenase/decarboxylase / D-malate dehydrogenase: FCN45_15925.
(R,R)-Tartaric acid <=> 2-Hydroxy-3-oxosuccinate. (R,R)-Tartaric acid + NAD+ <=> 2-Hydroxy-3-oxosuccinate + NADH + H+ (R06180, EC 1.1.1.93). Catalysed by tartrate dehydrogenase/decarboxylase / D-malate dehydrogenase: FCN45_15925.

Compounds on the reference map, across all species:
Oxygen; CO2; Ammonia; Pyruvate; Acetyl-CoA; L-Glutamate; 2-Oxoglutarate; Hydrogen peroxide; Acetate; Oxaloacetate; Glycine; Succinate; Glyoxylate; Formate; L-Glutamine; L-Serine; Succinyl-CoA; Propanoyl-CoA; Glycerone phosphate; Butanoyl-CoA; (S)-Malate; Citrate; Glycolate; Hydroxypyruvate; 3-Phospho-D-glycerate; Oxalate; D-Glycerate; Glycolaldehyde; Isocitrate; Oxalyl-CoA; Acetoacetyl-CoA; cis-Aconitate; meso-Tartaric acid; 2-Phospho-D-glycerate; (S)-Methylmalonyl-CoA; Formyl-CoA; Crotonoyl-CoA; Pentanoyl-CoA; (R,R)-Tartaric acid; Dihydroxyfumarate; 2-Phosphoglycolate; 4-Hydroxy-2-oxoglutarate; 2-Hydroxy-3-oxopropanoate; D-Ribulose 1,5-bisphosphate; (R)-Methylmalonyl-CoA; Ethylene glycol; Mesaconate; 3-Ethylmalate; 3-Oxalomalate; 3-Propylmalate; Formyl phosphate; 2-Hydroxy-3-oxoadipate; 2-Hydroxy-3-oxosuccinate; trans-2,3-Epoxysuccinate; (R)-3-Hydroxybutanoyl-CoA; L-threo-3-Methylaspartate; L-Malyl-CoA; L-erythro-3-Methylmalyl-CoA; 2-Methylfumaryl-CoA; N-Formylderivatives; (2S)-Ethylmalonyl-CoA; (2S)-Methylsuccinyl-CoA; (2R)-Ethylmalonyl-CoA; D-Ribulose 1-phosphate

The pathway described above: Glyoxylate and dicarboxylate metabolism - Pantoea sp. SO10
KEGG pathway pans00630
Class: Metabolism > Carbohydrate metabolism

Modules complete in this genome:
Glyoxylate cycle (M00012)
Glycine cleavage system (M00621)

Related pathways:
Glycolysis / Gluconeogenesis; Citrate cycle (TCA cycle); Pentose phosphate pathway; Ascorbate and aldarate metabolism; Fatty acid degradation; Purine metabolism; Alanine, aspartate and glutamate metabolism; Glycine, serine and threonine metabolism; Pyruvate metabolism; Carbon fixation by Calvin cycle; Vitamin B6 metabolism; Nitrogen metabolism
